One subsystem of Path2Models BMID000000140540, a genome-scale metabolic model of Alkalilimnicola ehrlichei (strain MLHE-1): 4 reactions and 9 genes.
The model assigns no subsystems; reactions are grouped by the KEGG pathway of their KEGG reaction, so a group may be only a fragment of its pathway. Arrows are two-way because the pipeline did not curate directions.

1. dTDP-6-deoxy-L-talose:NADP+ 4-oxidoreductase, EC 1.1.1.133, 1.1.1.134
   H(+) + dTDP-4-dehydro-6-deoxy-L-mannose(2-) + NADPH <=> NADP(+) + dTDP-6-deoxy-beta-L-mannose  (intracellular)
   Genes: Mlg_2318 or MetaCyc_GHAX_2370_MONOMER

2. dTDP-4-dehydro-6-deoxy-D-glucose 3,5-epimerase, EC 5.1.3.13
   dTDP-4-dehydro-6-deoxy-L-mannose(2-) <=> dTDP-4-dehydro-6-deoxy-alpha-D-glucose  (intracellular)
   Genes: Mlg_2320 or MetaCyc_GHAX_2372_MONOMER

3. dTDPglucose 4,6-hydro-lyase, EC 4.2.1.46
   H2O + dTDP-4-dehydro-6-deoxy-alpha-D-glucose <=> dTDP-alpha-D-glucose  (intracellular)
   Genes: Mlg_2317 or Mlg_2802 or MetaCyc_GHAX_2369_MONOMER

4. dTTP:alpha-D-glucose-1-phosphate thymidylyltransferase, EC 2.7.7.24, 2.7.7.33
   H(+) + diphosphate(3-) + dTDP-alpha-D-glucose <=> H(+) + dTTP(3-) + alpha-D-glucose 1-phosphate(2-)  (intracellular)
   Genes: Mlg_2319 or MetaCyc_GHAX_2371_MONOMER

Subsystem: Polyketide sugar unit biosynthesis